EMBL GEMs Planomonospora sphaerica JCM 9374: Murein Biosynthesis
Organism: Planomonospora sphaerica JCM 9374
11 reactions and 7 genes.
The model file names no subsystems; reactions are grouped by the subsystem or pathway that their identifiers have in BiGG, VMH, KEGG or MetaCyc, so a group may be only a fragment of its pathway.

1. N-Acetylneuraminate pyruvate-lyase, EC 2.5.1.56
   N-Acetyl-D-mannosamine + H2O + Phosphoenolpyruvate -> N-Acetylneuraminate + Phosphate  (cytosol)
   Genes: WP_084007885.1

2. Murein D,D-carboxypeptidase (murein5p3p) (periplasm), EC 3.4.16.4
   H2O + Two linked disacharide pentapeptide and tripeptide murein units (uncrosslinked, middle of chain) -> D-Alanine + Two linked disacharide tetrapeptide and tripeptide murein units (uncrosslinked, middle of chain)  (periplasm)
   Genes: WP_068902875.1 or WP_084009017.1

3. Murein polymerizing transglycosylase
   2 Undecaprenyl-diphospho-N-acetylmuramoyl-(N-acetylglucosamine)-L-ala-D-glu-meso-2,6-diaminopimeloyl-D-ala-D-ala [cytosol] -> 2 H+ [cytosol] + 2 Undecaprenyl diphosphate [cytosol] + Two linked disacharide pentapeptide murein units (uncrosslinked, middle of chain) [periplasm]
   Genes: WP_068894162.1 or WP_084008796.1

4. Murein crosslinking transpeptidase 1A:(A2pm->D-ala) (periplasm)
   Two linked disacharide pentapeptide murein units (uncrosslinked, middle of chain) -> D-Alanine + Two disacharide linked murein units, pentapeptide crosslinked tetrapeptide (A2pm->D-ala) (middle of chain)  (periplasm)
   Genes: WP_068898907.1 or WP_084009008.1

5. Murein D,D-carboxypeptidase (murein5px4p) (periplasm), EC 3.4.16.4
   H2O + Two disacharide linked murein units, pentapeptide crosslinked tetrapeptide (A2pm->D-ala) (middle of chain) -> D-Alanine + Two disacharide linked murein units, tetrapeptide corsslinked tetrapeptide (A2pm->D-ala) (middle of chain)  (periplasm)
   Genes: WP_068902875.1 or WP_084009017.1

6. Murein crosslinking transpeptidase 1B:(A2pm->A2pm) (periplasm)
   Two linked disacharide pentapeptide murein units (uncrosslinked, middle of chain) -> D-Alanyl-D-alanine + Two disacharide linked murein units, pentapeptide corsslinked tripeptide (A2pm->A2pm) (middle of chain)  (periplasm)
   Genes: WP_068898907.1 or WP_084009008.1

7. Murein D,D-carboxypeptidase (murein5p5p) (periplasm), EC 3.4.16.4
   H2O + Two linked disacharide pentapeptide murein units (uncrosslinked, middle of chain) -> D-Alanine + Two linked disacharide pentapeptide and tetrapeptide murein units (uncrosslinked, middle of chain)  (periplasm)
   Genes: WP_068902875.1 or WP_084009017.1

8. Murein D,D-carboxypeptidase (murein5p4p) (periplasm), EC 3.4.16.4
   H2O + Two linked disacharide pentapeptide and tetrapeptide murein units (uncrosslinked, middle of chain) -> D-Alanine + Two linked disacharide tetrapeptide murein units (uncrosslinked, middle of chain)  (periplasm)
   Genes: WP_068902875.1 or WP_084009017.1

9. Murein polymerizing transglycosylase 2 (three linked units)
   Undecaprenyl-diphospho-N-acetylmuramoyl-(N-acetylglucosamine)-L-ala-D-glu-meso-2,6-diaminopimeloyl-D-ala-D-ala [cytosol] + Two linked disacharide pentapeptide murein units (uncrosslinked, middle of chain) [periplasm] -> H+ [cytosol] + Undecaprenyl diphosphate [cytosol] + Three linked disacharide pentapeptide murein units (uncrosslinked, middle of chain) [periplasm]

10. Murein crosslinking transpeptidase 1A:(A2pm->D-ala) (periplasm)
   Three linked disacharide pentapeptide murein units (uncrosslinked, middle of chain) -> 2 D-Alanine + Three disacharide linked murein units (pentapeptide crosslinked tetrapeptide (A2pm->D-ala) tetrapeptide corsslinked tetrapeptide (A2pm->D-ala)) (middle of chain)  (periplasm)
   Genes: WP_068898907.1 or WP_084009008.1

11. Murein D,D-carboxypeptidase (murein5px4px4p) (periplasm), EC 3.4.16.4
   H2O + Three disacharide linked murein units (pentapeptide crosslinked tetrapeptide (A2pm->D-ala) tetrapeptide corsslinked tetrapeptide (A2pm->D-ala)) (middle of chain) -> D-Alanine + Three disacharide linked murein units (tetrapeptide crosslinked tetrapeptide (A2pm->D-ala) & tetrapeptide corsslinked tetrapeptide (A2pm->D-ala)) (middle of chain)  (periplasm)
   Genes: WP_068902875.1 or WP_084009017.1

Genes: WP_084007885.1, WP_068898907.1, WP_084009008.1, WP_068902875.1, WP_084009017.1, WP_068894162.1, WP_084008796.1